Glutamate metabolism in Escherichia coli O104 H4 str 2009EL 2050
Subsystem of AGORA2 Escherichia coli O104 H4 str 2009EL 2050, a genome-scale metabolic model of Escherichia coli O104 H4 str 2009EL 2050, version 2.01. It holds 13 reactions and 23 genes.

reaction | equation | compartment | EC | gene rule | PMID
GLUHL: D-Glutamate hydro-lyase (cyclizing) | D-Glutamate <=> 5-Oxo-D-proline + H2O | cytosol | - | O3M_RS06665 | -
GLUR: glutamate racemase | D-Glutamate <=> L-glutamate | cytosol | 5.1.1.3 | 1134782.3.4998.peg | -
ABTAr: 4-aminobutyrate transaminase | 4-Aminobutanoate + 2-Oxoglutarate <=> L-glutamate + Succinic semialdehyde | cytosol | 2.6.1.19 | O3M_RS06460 or O3M_RS14265 | -
ALATA_L: L-Alanine Transaminase | 2-Oxoglutarate + L-alanine <=> L-glutamate + Pyruvate | cytosol | 2.6.1.2 | 1134782.3.1671.peg | -
G1PT: ATP:L-glutamate 1-phosphotransferase | ATP + L-glutamate + H+ <=> ADP + L-Glutamyl 1-phosphate | cytosol | - | O3M_RS05020 or WP_000111269.1 | -
GLNS: Glutamine Synthetase | ATP + L-glutamate + Ammonium => ADP + L-glutamine + H+ + phosphate | cytosol | 6.3.1.2 | 1134782.3.5108_18.peg | -
GLUN: glutaminase | L-glutamine + H2O => L-glutamate + Ammonium | cytosol | 1.4.1.13, 1.4.7.1, 3.5.1.2, 3.5.1.38, 4.3.3.6, 6.3.4.2, 6.3.5.2, 6.3.5.4, 6.3.5.5 | 1134782.3.2657.peg or 1134782.3.3955.peg | -
GLUDC: Glutamate Decarboxylase | L-glutamate + H+ => 4-Aminobutanoate + CO2 | cytosol | 4.1.1.15 | (O3M_RS01370 or O3M_RS13460) or (WP_000978647.1 or WP_001295380.1) | -
GLUDy: glutamate dehydrogenase (NADP) | L-glutamate + H2O + NADP+ <=> 2-Oxoglutarate + H+ + NADPH + Ammonium | cytosol | 1.4.1.4 | 1134782.3.2319_8.peg | -
GLUOX: L-Glutamate:NADP+ oxidoreductase (transaminating) | 2 L-glutamate + NADP+ <=> 2-Oxoglutarate + L-glutamine + H+ + NADPH | cytosol | 1.4.1.13 | O3M_RS03030 and (O3M_RS06605 or O3M_RS03025) | -
GLUSx: glutamate synthase (NADH2) | 2-Oxoglutarate + L-glutamine + H+ + NADH => 2 L-glutamate + NAD+ | cytosol | 1.4.1.13 | 1134782.3.1061_2.peg or 1134782.3.1496_2.peg or 1134782.3.604_2.peg or 1134782.3.605_1.peg | -
P5CD: 1-pyrroline-5-carboxylate dehydrogenase | 1-Pyrroline-5-carboxylate + 2 H2O + NAD+ => L-glutamate + H+ + NADH | cytosol | 1.5.1.12 | O3M_RS16525 | -
PUTA3: 1-pyrroline-5-carboxylate dehydrogenase | L-Glutamate 5-semialdehyde + H2O + NAD+ => L-glutamate + 2 H+ + NADH | cytosol | 1.5.1.12 | O3M_RS16525 | -